One subsystem of 74426.49 (emmamglass/PATHGENN), a genome-scale metabolic model of Collinsella aerofaciens: 3 reactions and 3 genes.
The model file names no subsystems; reactions are grouped by the subsystem or pathway that their identifiers have in BiGG, VMH, KEGG or MetaCyc, so a group may be only a fragment of its pathway.
Gene identifiers with a prefix, such as caer:CSV91_02250, appear to be sequence matches in KEGG and can belong to other species.

1. 3'-Phospho-5'-Adenylyl Sulfate 3'-Phosphohydrolase, EC 3.1.3.7
   H2O + 3-phosphoadenylylsulfate → Phosphate + APS  (cytosol)
   Genes: caer:CSV91_02250 or abao:BEQ56_10805

2. alkanesulfonate, reduced-FMN:oxygen oxidoreductase, EC 1.14.14.5
   Alkanesulfonate + O2 + FMNH2 ⇌ H2O + FMN + Sulfite + RCHO  (cytosol)
   Genes: cfon:HZU75_16575

3. rxn40040_c
   5 H2O + 8 Cytochrome c3+ + H2S2O3 → 2 Sulfate + 11 H+ + 8 Cytochrome c2+  (cytosol)

Subsystem: Sulfur metabolism